One subsystem of Path2Models BMID000000141239, a genome-scale metabolic model of Clostridium beijerinckii (strain ATCC 51743 / NCIMB 8052): 27 reactions and 77 genes.
The model assigns no subsystems; reactions are grouped by the KEGG pathway of their KEGG reaction, so a group may be only a fragment of its pathway. Arrows are two-way because the pipeline did not curate directions.

reaction | equation | compartment | EC | gene rule | PMID
isocitrate hydro-lyase (cis-aconitate-forming) | H2O + cis-aconitate(3-) <-> isocitrate(3-) | intracellular | 4.2.1.3 | Cbei_0070 | -
Isocitrate:NADP+ oxidoreductase (decarboxylating) | CO(2) + 2-oxoglutarate + NADPH <-> NADP(+) + isocitrate(3-) | intracellular | 1.1.1.42 | Cbei_4199 | -
5,10-methylenetetrahydrofolate:NADP+ oxidoreductase | (6R)-5,10-methylenetetrahydrofolate + NADP(+) <-> (6R)-5,10-methenyltetrahydrofolate + NADPH | intracellular | 1.5.1.5 | Cbei_1702 or MetaCyc_GHL5_1778_MONOMER | -
5,10-Methenyltetrahydrofolate 5-hydrolase (decyclizing) | H2O + (6R)-5,10-methenyltetrahydrofolate <-> H(+) + 10-formyltetrahydrofolate(2-) | intracellular | 3.5.4.9, 6.3.4.3 | Cbei_1702 or MetaCyc_GHL5_1778_MONOMER | -
Formate:tetrahydrofolate ligase (ADP-forming) | ATP + formate + (6S)-5,6,7,8-tetrahydrofolate <-> 10-formyltetrahydrofolate(2-) + ADP + phosphate | intracellular | 3.5.4.9, 6.3.4.3 | Cbei_0101 or Cbei_1058 or Cbei_1059 or Cbei_3561 or MetaCyc_GHL5_121_MONOMER | -
formate:NADP+ oxidoreductase | formate + NADP(+) <-> CO(2) + NADPH | intracellular | 1.2.1.2, 1.2.1.43 | Cbei_3801 or MetaCyc_GHL5_3900_MONOMER | -
2-oxoglutarate:ferredoxin oxidoreductase (decarboxylating) | 2 H(+) + CO(2) + 2 reduced ferredoxin + succinyl-CoA(5-) <-> CoA + 2 oxidized ferredoxin + 2-oxoglutarate | intracellular | 1.2.7.3 | Cbei_3642 or Cbei_4041 or Cbei_4042 | -
carbon-monoxide,water:ferredoxin oxidoreductase | CO(2) + reduced ferredoxin <-> oxidized ferredoxin + H2O + carbon monoxide(1+) | intracellular | 1.2.7.4 | Cbei_1985 or Cbei_3020 or Cbei_5054 | -
pyruvate:ferredoxin 2-oxidoreductase (CoA-acetylating) | H(+) + CO(2) + reduced ferredoxin + acetyl-CoA(4-) <-> CoA + oxidized ferredoxin + pyruvate | intracellular | 1.2.7.-, 1.2.7.1 | Cbei_1458 or Cbei_1853 or Cbei_4318 or Cbei_0315 or Cbei_0705 or Cbei_1009 or Cbei_1011 or Cbei_4061 | -
Pyruvate:carbon-dioxide ligase (ADP-forming) | pyruvate + ATP + bicarbonate <-> H(+) + oxaloacetate + ADP + phosphate | intracellular | 6.4.1.1 | Cbei_4960 or MetaCyc_GHL5_5083_MONOMER | -
(S)-malate:NAD+ oxidoreductase | H(+) + NADH(2-) + oxaloacetate <-> NAD(+) + (S)-malate | intracellular | 1.1.1.299, 1.1.1.37, 1.1.1.38 | MetaCyc_GHL5_1086_MONOMER | -
(S)-malate hydro-lyase (fumarate-forming) | H2O + fumarate(2-) <-> (S)-malate | intracellular | 4.2.1.2 | Cbei_0189 or Cbei_0190 or MetaCyc_GHL5_220_MONOMER or MetaCyc_GHL5_221_MONOMER | -
(S)-3-Hydroxybutanoyl-CoA:NAD+ oxidoreductase | H(+) + NADH(2-) + acetoacetyl-CoA(4-) <-> (S)-3-hydroxybutanoyl-CoA(4-) + NAD(+) | intracellular | 1.1.1.157, 1.1.1.211, 1.1.1.35 | Cbei_0325 or Cbei_3820 | -
(S)-3-Hydroxybutanoyl-CoA hydro-lyase | H2O + crotonoyl-CoA(4-) <-> (S)-3-hydroxybutanoyl-CoA(4-) | intracellular | 4.2.1.-, 4.2.1.116, 4.2.1.17, 4.2.1.55 | Cbei_0321 or Cbei_2034 or Cbei_4544 or MetaCyc_GHL5_354_MONOMER or MetaCyc_GHL5_2122_MONOMER or MetaCyc_GHL5_2318_MONOMER or MetaCyc_GHL5_2319_MONOMER or MetaCyc_GHL5_4646_MONOMER | -
5-methyltetrahydrofolate:NAD+ oxidoreductase | H(+) + NADH(2-) + (6R)-5,10-methylenetetrahydrofolate <-> 5-methyltetrahydrofolate(2-) + NAD(+) | intracellular | 1.5.1.20 | MetaCyc_GHL5_1907_MONOMER | -
ATP:pyruvate,phosphate phosphotransferase | pyruvate + ATP + phosphate <-> H(+) + diphosphate(3-) + AMP + phosphoenolpyruvate | intracellular | 2.7.9.1 | Cbei_0849 or MetaCyc_GHL5_920_MONOMER or MetaCyc_GHL5_3958_MONOMER or MetaCyc_GHL5_3961_MONOMER | -
ATP:pyruvate,water phosphotransferase | H2O + pyruvate + ATP <-> 2 H(+) + AMP + phosphoenolpyruvate + phosphate | intracellular | 2.7.9.2 | Cbei_2063 or Cbei_2066 or Cbei_3516 or Cbei_3859 or Cbei_3862 or Cbei_0485 or Cbei_1412 or Cbei_4851 or MetaCyc_GHL5_2151_MONOMER or MetaCyc_GHL5_2154_MONOMER or MetaCyc_GHL5_3615_MONOMER | -
Acetate:CoA ligase (AMP-forming) | diphosphate(3-) + AMP + acetyl-CoA(4-) <-> CoA + acetate + ATP | intracellular | 6.2.1.1 | MetaCyc_GHL5_2184_MONOMER | -
ATP:acetate phosphotransferase | acetyl phosphate(2-) + ADP <-> acetate + ATP | intracellular | 2.7.2.1, 2.7.2.15 | Cbei_1165 or MetaCyc_GHL5_1237_MONOMER | -
citrate hydro-lyase (cis-aconitate-forming) | H2O + cis-aconitate(3-) <-> citrate | intracellular | 4.2.1.3, 4.2.1.4 | Cbei_0070 or MetaCyc_GHL5_80_MONOMER | -
Acetyl-CoA:acetyl-CoA C-acetyltransferase | CoA + acetoacetyl-CoA(4-) <-> 2 acetyl-CoA(4-) | intracellular | 2.3.1.16, 2.3.1.9 | Cbei_0411 or Cbei_3630 | -
acetyl-CoA:phosphate acetyltransferase | CoA + acetyl phosphate(2-) <-> acetyl-CoA(4-) + phosphate | intracellular | 2.3.1.8 | Cbei_1164 or Cbei_4047 or MetaCyc_GHL5_1236_MONOMER | -
Acetyl-CoA:carbon-dioxide ligase (ADP-forming) | H(+) + malonyl-CoA(5-) + ADP + phosphate <-> acetyl-CoA(4-) + ATP + bicarbonate | intracellular | 6.4.1.2 | Cbei_1073 or Cbei_1075 or Cbei_1076 or Cbei_1077 or Cbei_2754 or Cbei_2755 | -
(3S)-3-carboxy-3-hydroxypropanoyl-CoA glyoxylate-lyase (acetyl-CoA-forming) | acetyl-CoA(4-) + glyoxylate <-> (S)-malyl-CoA | intracellular | 4.1.3.24 | - | -
Vinylacetyl-CoA delta3-delta2-isomerase | crotonoyl-CoA(4-) <-> vinylacetyl-CoA(4-) | intracellular | 5.3.3.3 | Cbei_2100 or MetaCyc_GHL5_2188_MONOMER | -
4-hydroxybutanoyl-CoA hydro-lyase | H2O + vinylacetyl-CoA(4-) <-> 4-hydroxybutyryl-CoA(4-) | intracellular | 4.2.1.120 | Cbei_2100 or MetaCyc_GHL5_2188_MONOMER | -
Succinate:(acceptor) oxidoreductase | H(+) + succinate(2-) + FAD <-> H(+) + FADH2 + fumarate(2-) | intracellular | 1.3.5.1, 1.3.99.1 | Cbei_2056 or Cbei_3779 | -

Subsystem: Carbon fixation pathways in prokaryotes